AGORA2 Escherichia coli NC101: Glutathione metabolism
Organism: Escherichia coli NC101
12 reactions and 23 genes.

1. Alanyl Aminopeptidase (Cys-Gly), EC 3.4.11.1, 3.4.11.2, 3.4.11.23, 3.4.13.-, 3.4.13.18
   L-cysteinylglycine + H2O → L-cysteine + Glycine  (cytosol)
   Genes: (WP_001018194.1 or ECNC101_RS07605) or ECNC101_RS06170 or ECNC101_RS11085 or ECNC101_RS20345 or ECNC101_RS17035 or ECNC101_RS19580 or (WP_000133524.1 or ECNC101_RS11685) or (ECNC101_RS06400 or ECNC101_RS19580)

2. Gamma-Glutamylcysteine Synthetase, EC 6.3.2.2
   ATP + L-cysteine + L-glutamate → ADP + gamma-L-Glutamyl-L-cysteine + H+ + phosphate  (cytosol)
   Genes: ECNC101_RS21215 or WP_000611804.1 or WP_001130668.1

3. Glutathione Synthetase, EC 6.3.2.3
   ATP + gamma-L-Glutamyl-L-cysteine + Glycine → ADP + Reduced glutathione + H+ + phosphate  (cytosol)
   Genes: ECNC101_RS22620 or WP_000593259.1

4. Glutathione: 15-HPETE oxidoreductase
   15(S)-HPETE(1-) + 2 Reduced glutathione ⇌ Oxidized glutathione + H2O + (15S)-15-Hydroxy-5,8,11-cis-13-trans-eicosatetraenoate  (cytosol)
   Genes: WP_001154183.1 or ECNC101_RS08570

5. glutathione disulfide reductase, EC 1.8.1.7
   2 Reduced glutathione + NADP+ ⇌ Oxidized glutathione + H+ + NADPH  (cytosol)
   Genes: ECNC101_RS03135

6. Glutathione Peroxidase, EC 1.11.1.9
   2 Reduced glutathione + Hydrogen peroxide → Oxidized glutathione + 2 H2O  (cytosol)
   Genes: (ECNC101_RS08570 or WP_001154183.1) or (ECNC101_RS08570 or WP_001154183.1)

7. Glutathione:poly(4-glutamyl-cysteinyl)glycine 4-glutamylcysteinyltransferase
   (gamma-Glutamylcysteine)n-glycine + Reduced glutathione ⇌ [Glu(-Cys)]n+1-Gly + Glycine  (cytosol)
   Genes: WP_000595139.1

8. 5-Oxoproline Amidohydrolase (ATP-Hydrolysing) (Ir), EC 3.5.2.9
   5-oxoprolinate + ATP + 2 H2O → ADP + L-glutamate + H+ + phosphate  (cytosol)
   Genes: WP_000105562.1 or ECNC101_RS22570

9. (5-Glutamyl)-peptide:amino-acid 5-glutamyltransferase, EC 2.3.2.2
   L-3-Cyanoalanine + L-glutamate + H+ ⇌ gamma-Glutamyl-beta-cyanoalanine + H2O  (cytosol)
   Genes: ECNC101_RS02860

10. (5-Glutamyl)-peptide:amino-acid 5-glutamyltransferase, EC 2.3.2.2
   L-3-Cyanoalanine + L-glutamate + 2 H+ → gamma-Glutamyl-3-aminopropiononitrile + CO2 + H2O  (cytosol)
   Genes: ECNC101_RS02860

11. Gamma-glutamyltransferase, EC 2.3.2.2
   L-cysteinylglycine + L-glutamate → Reduced glutathione + H2O  (cytosol)
   Genes: ECNC101_RS02860

12. trypanothione:hydroperoxide oxidoreductase
   N1,N8-Bis(glutathionyl)spermidine + Hydroperoxide ⇌ H2O + ROH + Trypanothione disulfide  (cytosol)
   Genes: WP_001068682.1